protocatechuate degradation II (ortho-cleavage pathway) in an organism or community that the file does not name
Subsystem of bin_041 (David-Lee86/min-com-choc), a genome-scale metabolic model of an organism or community that the file does not name. It holds 4 reactions and 9 genes.

1. Protocatechuate:oxygen 3,4-oxidoreductase (decyclizing)
   dioxygen + protocatechuate -> 2 H+ + 3-carboxy-cis,cis-muconate  (cytosol)
   Genes: (bin_041_contig321_6293_6616_-) or (bin_041_contig321_6574_6978_-) or (bin_041_contig321_5967_6182_-) or (bin_041_contig321_5698_5913_-)

2. 2-Carboxy-2,5-dihydro-5-oxofuran-2-acetate lyase (decyclizing)
   H+ + 3-carboxy-cis,cis-muconate -> (2-carboxy-2,5-dihydro-5-oxofuran-2-yl)-acetate  (cytosol)
   Genes: (bin_041_contig321_5288_5701_-) or (bin_041_contig321_4602_5234_-)

3. 4-Carboxymuconolactone carboxy-lyase
   H+ + (2-carboxy-2,5-dihydro-5-oxofuran-2-yl)-acetate -> CO2 + (4,5-dihydro-5-oxofuran-2-yl)-acetate  (cytosol)
   Genes: bin_041_contig321_6969_7274_-

4. 4-Carboxymethylbut-3-en-4-olide enol-lactonohydrolase
   H2O + (4,5-dihydro-5-oxofuran-2-yl)-acetate -> H+ + 3-oxoadipate  (cytosol)
   Genes: (bin_041_contig321_6969_7274_-) or (bin_041_contig284_108_248_-) or (bin_041_contig321_7359_7523_-)

Genes: bin_041_contig321_6969_7274_-, bin_041_contig284_108_248_-, bin_041_contig321_7359_7523_-, bin_041_contig321_6293_6616_-, bin_041_contig321_6574_6978_-, bin_041_contig321_5967_6182_-, bin_041_contig321_5698_5913_-, bin_041_contig321_5288_5701_-, bin_041_contig321_4602_5234_-